One subsystem of KBase model GCF_000143845.1, a genome-scale metabolic model of Olsenella uli DSM 7084: 3 reactions and 1 gene.
The model file names no subsystems; reactions are grouped by the subsystem or pathway that their identifiers have in BiGG, VMH, KEGG or MetaCyc, so a group may be only a fragment of its pathway.

1. 3-Hydroxy-2-methylpropanoate:NAD+ oxidoreductase, EC 1.1.1.31
   NAD + 3-Hydroxyisobutyrate <=> NADH + H+ + 3-Oxo-2-methylpropanoate  (cytosol)
   Genes: OLSU_RS01420

2. 3-isopropylmalate dehydrogenase
   NAD + 2-Isopropylmalate => NADH + CO2 + 4MOP  (cytosol)

3. acyl-CoA dehydrogenase (isovaleryl-CoA), EC 1.3.99.10
   NADH + H+ + Dimethylacryloyl-CoA => NAD + Isovaleryl-CoA  (cytosol)

Subsystem: Valine, leucine, and isoleucine metabolism